Organism: Saccharomyces cerevisiae S288C
Source: YMDB

Reactions of these enzymes among the pathway's metabolites:
1. PA(14:1(9Z)/15:1(11Z)) + Hydrogen Ion + Cytidine triphosphate => Pyrophosphate + CDP-DG(14:1(9Z)/15:1(11Z)); enzyme: Phosphatidate cytidylyltransferase (CDS1), Phosphatidate cytidylyltransferase, mitochondrial (TAM41)
2. CDP-DG(14:1(9Z)/15:1(11Z)) + Glycerol 3-phosphate => PGP(16:0/16:0) + Hydrogen Ion + Cytidine monophosphate; enzyme: CDP-diacylglycerol--glycerol-3-phosphate 3-phosphatidyltransferase (PGS1)
3. PGP(16:0/16:0) + water => phosphate + PG(16:0/16:0); enzyme: Phosphatidylglycerophosphatase GEP4, mitochondrial (GEP4)
4. PG(16:0/16:0) + CDP-DG(15:1(9Z)/20:0) => Cytidine monophosphate + Hydrogen Ion + CL(14:1(9Z)/15:1(11Z)/15:1(9Z)/20:0); enzyme: Cardiolipin synthase (CRD1)
5. CL(14:1(9Z)/15:1(11Z)/15:1(9Z)/20:0) => 1-MLCL(0:0/16:0/16:0/16:0); enzyme: Cld1p (N1P9W4)
6. 2-MLCL(16:0/16:0/16:0/0:0) => CL(14:1(9Z)/15:1(11Z)/15:1(9Z)/20:0); enzyme: Taz1p (N1NWI7)

Proteins:
Probable 1-acyl-sn-glycerol-3-phosphate acyltransferase (SLC1, YDL052C, P33333); Glycerol-3-phosphate O-acyltransferase 1 (GPT1, YBL011W, P32784); Glycerol-3-phosphate O-acyltransferase 2 (GPT2, YKR067W, P36148); Lysophospholipid acyltransferase (ALE1, YOR175C, Q08548); CDP-diacylglycerol--glycerol-3-phosphate 3-phosphatidyltransferase (PGS1, YCL004W, P25578); Phosphatidate cytidylyltransferase (CDS1, YBR029C, P38221); Cardiolipin synthase (CRD1, YDL142C, Q07560); Lipase 5 (TGL5, YOR081C, Q12043); Lipase 4 (TGL4, YKR089C, P36165); Phosphatidylglycerophosphatase GEP4, mitochondrial (GEP4, YHR100C, P38812); Taz1p (N1NWI7); Cld1p (N1P9W4); Mitochondrial distribution and morphology protein 35 (MDM35, YKL053C-A, O60200); Mitochondrial distribution and morphology protein 10 (MDM10, YAL010C, P18409); Maintenance of mitochondrial morphology protein 1 (MMM1, YLL006W, P41800); Mitochondrial distribution and morphology protein 34 (MDM34, YGL219C, P53083); Phosphatidate cytidylyltransferase, mitochondrial (TAM41, YGR046W, P53230); Protein UPS1, mitochondrial (UPS1, YLR193C, Q05776); Lysophosphatidic acid:oleoyl-CoA acyltransferase 1 (LOA1, YPR139C, Q06508); Mitochondrial distribution and morphology protein 12 (MDM12, YOL009C, Q92328)

Metabolites:
Coenzyme A; Glycerol 3-phosphate; Pyrophosphate; LPA(16:0/0:0); Cytidine triphosphate; Palmityl-CoA; Dihydroxyacetone phosphate; Cytidine monophosphate; NADPH; NADP; hexadec-2-enoyl-CoA; palmitoyl-CoA; hydron; water; phosphate; PA(16:0/16:1(9Z)); CL(14:1(9Z)/15:1(11Z)/15:1(9Z)/20:0); 1-MLCL(0:0/16:0/16:0/16:0); 2-MLCL(16:0/16:0/16:0/0:0); CDP-DG(14:1(9Z)/15:1(11Z)); CDP-DG(15:1(9Z)/20:0); PA(14:1(9Z)/15:1(11Z)); PGP(16:0/16:0); PG(16:0/16:0); Glycerone phosphate

Pathway: Cardiolipin Biosynthesis CL(14:1(9Z)/15:1(11Z)/15:1(9Z)/20:0) (PW010840)